Stanieria-Cyanosphaera (paromita98/RECONSTRUCTION-OF-GENOME-SCALE-METABOLIC-MODEL): 3,6-anhydro-alpha-L-galactopyranose degradation
Organism: Stanieria cyanosphaera
5 reactions.

1. ATP:2-dehydro-3-deoxy-D-gluconate 6-phosphotransferase (rxn01123_c0), EC 2.7.1.178, 2.7.1.45
   ATP + 2-keto-3-deoxygluconate -> H+ + ADP + 2-Keto-3-deoxy-6-phosphogluconate  (cytosol)

2. 2-dehydro-3-deoxy-D-gluconate-6-phosphate D-glyceraldehyde-3-phosphate-lyase (rxn03884_c0), EC 4.1.2.55, 4.1.2.14
   2-Keto-3-deoxy-6-phosphogluconate <-> Pyruvate + Glyceraldehyde3-phosphate  (cytosol)

3. 2-dehydro-3-deoxy-D-galactonate-6-phosphate D-glyceraldehyde-3-phosphate-lyase (pyruvate-forming) (rxn00783_c0), EC 4.1.2.55, 4.1.2.14
   2-Dehydro-3-deoxy-D-galactonate 6-phosphate <-> Pyruvate + Glyceraldehyde3-phosphate  (cytosol)

4. D-4-Hydroxy-2-oxoglutarate glyoxylate-lyase (rxn15044_c0), EC 4.1.2.55, 4.1.2.14
   (2R)-2-hydroxy-4-oxopentanedioate <-> Pyruvate + Glyoxalate  (cytosol)

5. ATP:2-dehydro-3-deoxy-D-gluconate 6-phosphotransferase (rxn15220_c0), EC 2.7.1.178, 2.7.1.45
   ATP + 2-keto-3-deoxygluconate -> H+ + ADP + 2-Dehydro-3-deoxy-D-galactonate 6-phosphate  (cytosol)